Glyoxylate and dicarboxylate metabolism in Lactiplantibacillus plantarum WCFS1
Subsystem of Lactobacillus_SEED_model (BioSystemsUM/merlinv4_paper), a genome-scale metabolic model of Lactiplantibacillus plantarum WCFS1. It holds 8 reactions and 7 genes.
The model file names no subsystems; reactions are grouped by the subsystem or pathway that their identifiers have in BiGG, VMH, KEGG or MetaCyc, so a group may be only a fragment of its pathway.

reaction | equation | compartment | EC | gene rule | PMID
Glycerate NAD plus oxidoreductase | NAD + Glycerate <=> NADH + H+ + Tartronate semialdehyde | cytosol_0 | 1.1.1.60 | lp_2548 or lp_2548 | -
Glycerate NADP plus oxidoreductase | NADP + Glycerate <=> NADPH + H+ + Tartronate semialdehyde | cytosol_0 | 1.1.1.60 | lp_2548 or lp_2548 | -
R tartrate hydro lyase oxaloacetate forming | Tartrate => H2O + Oxaloacetate | cytosol_0 | 4.2.1.32 | lp_1089 or lp_1090 | -
glycine synthase | NAD + Glycine + Tetrahydrofolate <=> NADH + CO2 + NH3 + 5-10-Methylenetetrahydrofolate | cytosol_0 | 1.4.4.2, 1.8.1.4, 2.1.2.10 | lp_2721 | -
2-Phosphoglycolate phosphohydrolase | H2O + 2-Phosphoglycolate => Phosphate + Glycolate | cytosol_0 | 3.1.3.18 | lp_1932 | -
Glycolate:NADP+ oxidoreductase | NADP + Glycolate <=> NADPH + Glyoxalate + H+ | cytosol_0 | 1.1.1.26, 1.1.1.79 | lp_0785 and lp_0785 | -
Glycolate:NAD+ oxidoreductase | NAD + Glycolate <=> NADH + Glyoxalate + H+ | cytosol_0 | 1.1.1.26, 1.1.1.29, 1.1.99.14 | (lp_0785 and lp_0785) or lp_0785 | -
hydroxypyruvate carboxy lyase glycolaldehyde forming | H+ + Hydroxypyruvate <=> CO2 + Glycolaldehyde | cytosol_0 | 4.1.1.40 | lp_2852 | -